One subsystem of AGORA2 Bacillus cereus HuB4 4, a genome-scale metabolic model of Bacillus cereus HuB4 4, version 2.01: 46 reactions and 63 genes.

1. (S)-2-methylbutanoyl-CoA:enzyme N6-(dihydrolipoyl)lysine S-(2-methylbutanoyl)transferase, EC 2.3.1.168
   2-methylbutanoyl-CoA(4-) + dihydrolipoamide ⇌ S-(2-Methylbutanoyl)-dihydrolipoamide + CoA  (cytosol)
   Genes: IGM_RS22865
   MetaNetX MNXR80058

2. 3-methylbutanoyl-CoA:enzyme N6-(dihydrolipoyl)lysine, EC 2.3.1.168
   dihydrolipoamide + Isovaleryl-CoA ⇌ S-(2-Methylbutanoyl)-dihydrolipoamide + CoA  (cytosol)
   Genes: IGM_RS22865
   MetaNetX MNXR80105

3. LPAMMBT2, EC 1.2.4.4
   2-Methyl-1-hydroxybutyl-TPP + lipoamide ⇌ S-(2-Methylbutanoyl)-dihydrolipoamide + Thiamine diphosphate  (cytosol)
   Genes: IGM_RS22870 and IGM_RS22875
   MetaNetX MNXR80309

4. Branched-chain alpha-keto acid dehydrogenase, E1 component, beta subunit (EC 1.2.4.4)
   3-methyl-2-oxobutanoate + H+ + Thiamine diphosphate → 2-Methyl-1-hydroxypropyl-TPP + CO2  (cytosol)
   Genes: IGM_RS22870 and IGM_RS22875
   MetaNetX MNXR75110

5. LPAMMPT, EC 1.2.4.4
   2-Methyl-1-hydroxypropyl-TPP + lipoamide ⇌ S-(2-Methylpropanoyl)-dihydrolipoamide + Thiamine diphosphate  (cytosol)
   Genes: IGM_RS22875 and IGM_RS22870
   MetaNetX MNXR80306

6. 2-methylpropanoyl-coa[c]:enzyme N6-(dihydrolipoyl)lysine, EC 2.3.1.168
   dihydrolipoamide + isobutyryl-CoA(4-) ⇌ S-(2-Methylpropanoyl)-dihydrolipoamide + CoA  (cytosol)
   Genes: IGM_RS22865
   MetaNetX MNXR79575

7. 3 methyl 2 oxopentanoate decarboxylase, EC 1.2.4.4
   3-methyl-2-oxopentanoate + H+ + Thiamine diphosphate → 2-Methyl-1-hydroxybutyl-TPP + CO2  (cytosol)
   Genes: IGM_RS22870 and IGM_RS22875
   MetaNetX MNXR80308

8. 4-methyl-2-oxopentanoate decarboxylase, EC 1.2.4.4
   4-methyl-2-oxopentanoate + H+ + Thiamine diphosphate → 3-Methyl-1-hydroxybutyl-TPP + CO2  (cytosol)
   Genes: IGM_RS22875 and IGM_RS22870
   MetaNetX MNXR75112

9. LPAMMBT, EC 1.2.4.4
   3-Methyl-1-hydroxybutyl-TPP + lipoamide ⇌ S-(3-Methylbutanoyl)-dihydrolipoamide + Thiamine diphosphate  (cytosol)
   Genes: IGM_RS22870 and IGM_RS22875
   MetaNetX MNXR80307

10. (S)-2-Aceto-2-hydroxybutanoate pyruvate-lyase (carboxylating), EC 2.2.1.6
   2-Oxobutanoate + Hydroxy ethyl Thiamin diphosphate ⇌ (S)-2-Aceto-2-hydroxybutanoate + Thiamine diphosphate  (cytosol)
   Genes: 1053211.3.1463_6.peg or 1053211.3.1464_7.peg or 1053211.3.2036_6.peg or 1053211.3.2037_8.peg
   MetaNetX MNXR79679

11. (S)-2-Aceto-2-hydroxybutanoate isomerase, EC 1.1.1.86, 5.4.99.3
   (S)-2-Aceto-2-hydroxybutanoate ⇌ (R)-3-Hydroxy-3-methyl-2-oxopentanoate  (cytosol)
   Genes: (WP_001151745.1 or WP_000861150.1 or IGM_RS07450 or IGM_RS10195) or (WP_001151745.1 or IGM_RS10195 or WP_000861150.1 or IGM_RS07450)
   MetaNetX MNXR76597

12. (R)-2,3-Dihydroxy-3-methylpentanoate:NADP+ oxidoreductase, EC 1.1.1.86
   (R)-2,3-Dihydroxy-3-methylpentanoate + NADP+ ⇌ (R)-3-Hydroxy-3-methyl-2-oxopentanoate + H+ + NADPH  (cytosol)
   Genes: (IGM_RS10195 or WP_000861150.1 or IGM_RS07450 or WP_001151745.1) or (WP_001151745.1 or IGM_RS07450 or WP_000861150.1 or IGM_RS10195)
   MetaNetX MNXR83171

13. ketol-acid reductoisomerase (2-Acetolactate), EC 1.1.1.86
   (S)-2-Aceto-2-hydroxybutanoate + H+ + NADPH ⇌ (R)-2,3-Dihydroxy-3-methylpentanoate + NADP+  (cytosol)
   Genes: 1053211.3.1465.peg or 1053211.3.2038.peg

14. Dihydroxy-acid dehydratase (2,3-dihydroxy-3-methylpentanoate), EC 4.2.1.9
   (R)-2,3-Dihydroxy-3-methylpentanoate → 3-methyl-2-oxopentanoate + H2O  (cytosol)
   Genes: 1053211.3.2039.peg
   MetaNetX MNXR79704

15. Isoleucine Transaminase, EC 2.6.1.42
   2-Oxoglutarate + L-isoleucine ⇌ 3-methyl-2-oxopentanoate + L-glutamate  (cytosol)
   Genes: 1053211.3.1462_18.peg or 1053211.3.2035_18.peg
   Rhea 24804; KEGG R02199; MetaNetX MNXR96228

16. Leucine Transaminase, EC 2.6.1.42, 2.6.1.6, 2.6.1.67
   2-Oxoglutarate + L-leucine ⇌ 4-methyl-2-oxopentanoate + L-glutamate  (cytosol)
   Genes: 1053211.3.1462_18.peg or 1053211.3.2035_18.peg
   Rhea 18324; KEGG R01090; MetaNetX MNXR96229

17. Valine Transaminase, EC 2.6.1.42, 2.6.1.6
   2-Oxoglutarate + L-valine ⇌ 3-methyl-2-oxobutanoate + L-glutamate  (cytosol)
   Genes: 1053211.3.1462_18.peg or 1053211.3.2035_18.peg
   KEGG R01214; MetaNetX MNXR96230

18. 3-methyl-2-oxobutanoate synthase, EC 2.3.3.13, 4.1.3.12
   3-Carboxy-3-hydroxy-4-methylpentanoate + CoA + H+ ⇌ 3-methyl-2-oxobutanoate + Acetyl-CoA + H2O  (cytosol)
   Genes: 1053211.3.1466.peg
   MetaNetX MNXR3135

19. Valine dehydrogenase (NAD+), EC 1.4.1.23
   H2O + NAD+ + L-valine ⇌ 3-methyl-2-oxobutanoate + H+ + NADH + Ammonium  (cytosol)
   Genes: 1053211.3.4662.peg
   MetaNetX MNXR93715

20. pyruvatethiamin diphosphate acetaldehydetransferase, EC 2.2.1.6
   H+ + Pyruvate + Thiamine diphosphate → CO2 + Hydroxy ethyl Thiamin diphosphate  (cytosol)
   Genes: IGM_RS13950 or ((IGM_RS07440 or IGM_RS10185) and (IGM_RS07445 or WP_000822952.1 or IGM_RS10190)) or IGM_RS04565 or (IGM_RS21920 and IGM_RS21915) or (WP_016097801.1 or WP_000095838.1 or WP_000813469.1) or IGM_RS13950
   MetaNetX MNXR73600

21. 2-Acetolactate pyruvate-lyase (carboxylating), EC 2.2.1.6
   (S)-2-Acetolactate + Thiamine diphosphate ⇌ Hydroxy ethyl Thiamin diphosphate + Pyruvate  (cytosol)
   Genes: 1053211.3.1463_6.peg or 1053211.3.1464_7.peg or 1053211.3.2036_6.peg or 1053211.3.2037_8.peg
   MetaNetX MNXR70454

22. acetolactate synthase, EC 2.2.1.6
   H+ + 2 Pyruvate → (S)-2-Acetolactate + CO2  (cytosol)
   Genes: WP_016097801.1 or WP_000095838.1 or WP_000813469.1
   MetaNetX MNXR68259

23. (S)-2-Acetolactate isomerase, EC 5.4.99.3, 1.1.1.86
   (S)-2-Acetolactate ⇌ 2-Oxo-3-hydroxyisovalerate  (cytosol)
   Genes: 1053211.3.1465.peg or 1053211.3.2038.peg
   MetaNetX MNXR74397

24. ketol-acid reductoisomerase (2,3-dihydroxy-3-methylbutanoate), EC 1.1.1.86
   (R)-2,3-Dihydroxy-3-methylbutanoate + NADP+ ⇌ 2-Oxo-3-hydroxyisovalerate + H+ + NADPH  (cytosol)
   Genes: 1053211.3.1465.peg or 1053211.3.2038.peg
   MetaNetX MNXR74267

25. ketol-acid reductoisomerase (2,3-dihydroxy-3-methylbutanoate), EC 1.1.1.86
   (R)-2,3-Dihydroxy-3-methylbutanoate + NADP+ ⇌ (S)-2-Acetolactate + H+ + NADPH  (cytosol)
   Genes: 1053211.3.1465.peg or 1053211.3.2038.peg
   MetaNetX MNXR69294

26. Lipoamide synthase, EC 1.2.4.1
   S-Acetyldihydrolipoamide + Thiamine diphosphate → Hydroxy ethyl Thiamin diphosphate + lipoamide  (cytosol)
   Genes: IGM_RS21915 and IGM_RS21920
   MetaNetX MNXR79609

27. 3-hydroxyisobutyryl-CoA hydrolase, EC 3.1.2.4
   (S)-3-Hydroxyisobutyryl-CoA + H2O → 3-hydroxy-2-methylpropanoate + CoA + H+  (cytosol)
   Genes: (WP_000134894.1 or IGM_RS13290) or (WP_000134894.1 or IGM_RS13290)
   MetaNetX MNXR32754

28. 3 hydroxyisobutyrate dehydrogenase, EC 1.1.1.31
   3-hydroxy-2-methylpropanoate + NAD+ → 2-methyl-3-oxopropanoate + H+ + NADH  (cytosol)
   Genes: (IGM_RS13275 or WP_000719402.1) or (IGM_RS27690 or WP_000486371.1) or (IGM_RS13275 or WP_000719402.1)
   MetaNetX MNXR2960

29. methylmalonate-semialdehyde dehydrogenase, EC 1.2.1.27
   2-methyl-3-oxopropanoate + CoA + NAD+ → CO2 + NADH + Propanoyl-CoA  (cytosol)
   Genes: IGM_RS13280
   MetaNetX MNXR3609

30. (S)-2-methylbutanoyl-CoA:oxygen 2,3-oxidoreductase, EC 1.3.8.1
   2 2-methylbutanoyl-CoA(4-) + O2 → 2 2-methylcrotonoyl-CoA(4-) + 2 H2O  (cytosol)
   Genes: IGM_RS17145 or IGM_RS29830 or IGM_RS27680 or WP_016099329.1 or IGM_RS29835 or IGM_RS13270
   MetaNetX MNXR79601

31. 3-Methylbutanoyl-CoA:(acceptor) 2,3-oxidoreductase, EC 1.3.8.4
   FAD + Isovaleryl-CoA ⇌ 3-methylbut-2-enoyl-CoA(4-) + FADH2  (cytosol)
   Genes: IGM_RS14455
   MetaNetX MNXR81484

32. Methylcrotonyl-CoA carboxylase, EC 6.4.1.4
   3-methylbut-2-enoyl-CoA(4-) + ATP + Bicarbonate ⇌ trans-3-methylglutaconyl-CoA(5-) + ADP + H+ + phosphate  (cytosol)
   Genes: IGM_RS14480 and IGM_RS14460
   MetaNetX MNXR3438

33. (S)-3-Hydroxy-3-methylglutaryl-CoA hydro-lyase, EC 4.2.1.18
   Hydroxymethylglutaryl-CoA ⇌ trans-3-methylglutaconyl-CoA(5-) + H2O  (cytosol)
   Genes: IGM_RS14475 or IGM_RS14475
   MetaNetX MNXR3519

34. acyl-CoA dehydrogenase (Isobutiryl-CoA), EC 1.3.8.1
   2 isobutyryl-CoA(4-) + O2 → 2 2-Methylprop-2-enoyl-CoA + 2 H2O  (cytosol)
   Genes: IGM_RS17145 or IGM_RS27680 or IGM_RS29830 or WP_016099329.1 or IGM_RS13270 or IGM_RS29835
   MetaNetX MNXR428

35. (2S)-alpha-Leucine 2,3-aminomutase
   L-leucine ⇌ (3R)-beta-Leucine  (cytosol)
   Genes: IGM_RS26425 or WP_001289294.1 or WP_000616702.1

36. dihydroxy-acid dehydratase (2,3-dihydroxy-3-methylbutanoate), EC 4.2.1.9
   (R)-2,3-Dihydroxy-3-methylbutanoate → 3-methyl-2-oxobutanoate + H2O  (cytosol)
   Genes: 1053211.3.2039.peg
   MetaNetX MNXR68691

37. (2R,3S)-3-methylmalate:NAD+ oxidoreductase
   D-erythro-3-Methylmalate + NAD+ → 2-Oxobutanoate + CO2 + NADH  (cytosol)
   Genes: 1053211.3.1467.peg

38. 3-isopropylmalate dehydrogenase (EC 1.1.1.85)
   3-Carboxy-2-hydroxy-4-methylpentanoate + NAD+ ⇌ 3-Carboxy-4-methyl-2-oxopentanoate + H+ + NADH  (cytosol)
   Genes: 1053211.3.1467.peg
   MetaNetX MNXR3132

39. 2-Oxo-4-methyl-3-carboxypentanoate decarboxylation, EC 1.1.1.85
   3-Carboxy-4-methyl-2-oxopentanoate + H+ → 4-methyl-2-oxopentanoate + CO2  (cytosol)
   MetaNetX MNXR3962

40. 3-isopropylmalate dehydratase, EC 4.2.1.33
   3-Carboxy-2-hydroxy-4-methylpentanoate ⇌ 2-Isopropylmaleate + H2O  (cytosol)
   Genes: 1053211.3.1468_15.peg or 1053211.3.1469_16.peg
   MetaNetX MNXR3134

41. 2-isopropylmalate hydratase, EC 4.2.1.33
   2-Isopropylmaleate + H2O ⇌ 3-Carboxy-3-hydroxy-4-methylpentanoate  (cytosol)
   Genes: 1053211.3.1468_15.peg or 1053211.3.1469_16.peg
   MetaNetX MNXR3133

42. L-leucine:NAD+ oxidoreductase(deaminating) irreversible
   H2O + L-leucine + NAD+ → 4-methyl-2-oxopentanoate + H+ + NADH + Ammonium  (cytosol)
   Genes: 1053211.3.4662.peg

43. ile-L[c]:nad[c]+ oxidoreductase(deaminating) irreversible
   H2O + L-isoleucine + NAD+ → 3-methyl-2-oxopentanoate + H+ + NADH + Ammonium  (cytosol)
   Genes: 1053211.3.4662.peg

44. 2-Methylacetyl-CoA thiolase, EC 2.3.1.16
   2-methylacetoacetyl-CoA(4-) + CoA → Acetyl-CoA + Propanoyl-CoA  (cytosol)
   Genes: IGM_RS29845 or (IGM_RS27685 or IGM_RS19775 or IGM_RS22180)
   MetaNetX MNXR342

45. (2R,3S)-2-methylmalyl-CoA hydro-lyase (2-methylfumaryl-CoA-forming)
   L-erythro-3-Methylmalyl-CoA ⇌ H2O + H+ + Mesaconyl-CoA  (cytosol)
   Genes: WP_000406893.1 or IGM_RS24620 or WP_000914181.1 or WP_000911292.1 or WP_016098543.1 or WP_000025008.1

46. methylmalonate-semialdehyde dehydrogenase (malonic semialdehyde), EC 1.2.1.27
   CoA + 3-oxopropanoate + NAD+ → Acetyl-CoA + CO2 + NADH  (cytosol)
   Genes: IGM_RS13280
   MetaNetX MNXR3607

Genes: IGM_RS10195, WP_000861150.1, IGM_RS07450, WP_001151745.1, IGM_RS22865, WP_000134894.1, IGM_RS13290, IGM_RS22870, IGM_RS22875, 1053211.3.1466.peg, 1053211.3.1463_6.peg, 1053211.3.1464_7.peg, 1053211.3.2036_6.peg, 1053211.3.2037_8.peg, WP_016097801.1, WP_000095838.1, WP_000813469.1, IGM_RS13950, IGM_RS07440, IGM_RS10185, IGM_RS07445, WP_000822952.1, IGM_RS10190, IGM_RS04565, IGM_RS21920, IGM_RS21915, IGM_RS17145, IGM_RS29830, IGM_RS27680, WP_016099329.1, IGM_RS29835, IGM_RS13270, IGM_RS14455, 1053211.3.1465.peg, 1053211.3.2038.peg, IGM_RS26425, WP_001289294.1, WP_000616702.1, 1053211.3.2039.peg, IGM_RS13275, WP_000719402.1, IGM_RS27690, WP_000486371.1, 1053211.3.1462_18.peg, 1053211.3.2035_18.peg, 1053211.3.1467.peg, 1053211.3.1468_15.peg, 1053211.3.1469_16.peg, 1053211.3.4662.peg, IGM_RS29845, IGM_RS27685, IGM_RS19775, IGM_RS22180, IGM_RS14480, IGM_RS14460, IGM_RS14475, WP_000406893.1, IGM_RS24620, WP_000914181.1, WP_000911292.1, WP_016098543.1, WP_000025008.1, IGM_RS13280

Subsystem: Valine, leucine, and isoleucine metabolism